# Nitrogen cycle - Novosphingobium olei
KEGG pathway nol01310
Organism: Novosphingobium olei (Prokaryotes > Bacteria > Alphaproteobacteria > Novosphingobium)
The steps and any description are KEGG's general ones. This genome's genes are matched to them by orthology.
Only part of this genome's gene assignments is listed here.
Class: Pathway map

[Assimilatory nitrate reduction, nitrate => ammonia (module M00531, complete in this genome)]
(1) Nitrate => Nitrite. Nitrite + Acceptor + H2O <=> Nitrate + Reduced acceptor (R00798, EC 1.7.99.-). Catalysed by assimilatory nitrate reductase catalytic subunit: NSDW_02830.
(2) Nitrite => Ammonia. Ammonia + 3 NAD+ + 2 H2O <=> Nitrite + 3 NADH + 3 H+ (R00787, EC 1.7.1.4). Catalysed by nitrite reductase [NAD(P)H] small subunit: nirD (NSDW_02840); nitrite reductase [NAD(P)H] large subunit: nirB (NSDW_02850). Alternatively: Ammonia + 3 NADP+ + 2 H2O <=> Nitrite + 3 NADPH + 3 H+ (R00789, EC 1.7.1.4). Catalysed by nitrite reductase [NAD(P)H] small subunit: nirD; nitrite reductase [NAD(P)H] large subunit: nirB.

[Modules complete in this genome]
Assimilatory nitrate reduction, nitrate => ammonia (M00531)
